iCAC490 (Fxe/biomodels): Arginine and proline metabolism
Organism: Clostridium acetobutylicum ATCC 824
5 reactions and 4 genes.

- ATP + CO2 + NH3 <-> ADP + 1.86 H+ + Carbamoyl phosphate in the cytoplasm. ATP:carbamate phosphotransferase (EC 2.7.2.2), encoded by Unassigned.
- L-Ornithine + Carbamoyl phosphate <-> Orthophosphate + 2.52 H+ + L-Citrulline in the cytoplasm. Carbamoyl-phosphate:L-ornithine carbamoyltransferase (EC 2.1.3.3), encoded by CAC0316.
- H2O + L-Arginine <-> L-Ornithine + 0.11 H+ + Urea in the cytoplasm. L-Arginine amidinohydrolase (EC 3.5.3.1), encoded by CAC1054.
- N-Acetyl-L-glutamate 5-semialdehyde -> H2O + (S)-1-Pyrroline-5-carboxylate in the cytoplasm. NADH:quinone oxidoreductase, encoded by Unassigned.
- NADPH + 1.31 H+ + (S)-1-Pyrroline-5-carboxylate -> NADP+ + L-Proline in the cytoplasm. L-Proline:NADP+ 5-oxidoreductase (EC 1.5.1.2), encoded by CAC3252.